Citric Acid Cycle in Corynebacterium glutamicum ATCC 13032
Subsystem of eciCW773-integrated (HanhanXioyoge/ECOMAP), a genome-scale metabolic model of Corynebacterium glutamicum ATCC 13032. It holds 16 reactions and 15 genes.
The model file names no subsystems; reactions are grouped by the subsystem or pathway that their identifiers have in BiGG, VMH, KEGG or MetaCyc, so a group may be only a fragment of its pathway.

1. aconitase (half-reaction A, Citrate hydro-lyase), EC 4.2.1.3
   Citrate + 5.33155 prot_Q8NQ98 -> cis-Aconitate + H2O  (cytosol)
   Genes: Cgl1540

2. aconitase (half-reaction A, Citrate hydro-lyase) (reversible), EC 4.2.1.3
   cis-Aconitate + H2O + 5.43408 prot_Q8NQ98 -> Citrate  (cytosol)
   Genes: Cgl1540

3. Citrate lyase, EC 4.1.3.6
   Citrate + 0.00637501 prot_Q8NS20 -> Acetate + Oxaloacetate  (cytosol)
   Genes: Cgl0862

4. malate dehydrogenase (reversible), EC 1.1.1.37
   H+ + Nicotinamide adenine dinucleotide - reduced + Oxaloacetate + 0.0746749 prot_Q8NN33 -> L-Malate + Nicotinamide adenine dinucleotide  (cytosol)
   Genes: Cgl2380

5. fumarase (reversible), EC 4.2.1.2
   L-Malate + 0.313668 prot_Q8NRN8 -> Fumarate + H2O  (cytosol)
   Genes: Cgl1010

6. fumarate reductase, EC 1.3.99.1
   Fumarate + Menaquinol 8 + 0.327105 prot_Q8NTD7 + 0.800142 prot_Q8NTD6 + 0.348722 prot_Q8NTD5 -> Menaquinone 8 + Succinate  (cytosol)
   Genes: Cgl0370 and Cgl0371 and Cgl0372

7. Malate dehydrogenase (menaquinone 8 as acceptor), EC 1.1.5.4
   L-Malate + Menaquinone 8 + 0.147198 prot_Q8NN33 -> Menaquinol 8 + Oxaloacetate  (cytosol)
   Genes: Cgl2380

8. fumarate reductase, EC 1.3.99.1
   2-Demethylmenaquinol 8 + Fumarate + 0.327105 prot_Q8NTD7 + 0.800142 prot_Q8NTD6 + 0.348722 prot_Q8NTD5 -> 2-Demethylmenaquinone 8 + Succinate  (cytosol)
   Genes: Cgl0370 and Cgl0371 and Cgl0372

9. fumarase, EC 4.2.1.2
   Fumarate + H2O + 0.107526 prot_Q8NRN8 -> L-Malate  (cytosol)
   Genes: Cgl1010

10. malate dehydrogenase, EC 1.1.1.37
   L-Malate + Nicotinamide adenine dinucleotide + 0.145155 prot_Q8NN33 -> H+ + Nicotinamide adenine dinucleotide - reduced + Oxaloacetate  (cytosol)
   Genes: Cgl2380

11. Malate dehydrogenase (ubiquinone 8 as acceptor), EC 1.1.5.4
   L-Malate + Ubiquinone-8 + 0.0578031 prot_O69282 -> Oxaloacetate + Ubiquinol-8  (cytosol)
   Genes: Cgl2001

12. aconitase (half-reaction B, Isocitrate hydro-lyase), EC 4.2.1.3
   cis-Aconitate + H2O + 5.43408 prot_Q8NQ98 -> Isocitrate  (cytosol)
   Genes: Cgl1540

13. aconitase (half-reaction B, Isocitrate hydro-lyase) (reversible), EC 4.2.1.3
   Isocitrate + 25.6884 prot_Q8NQ98 -> cis-Aconitate + H2O  (cytosol)
   Genes: Cgl1540

14. isocitrate dehydrogenase (NADP), EC 1.1.1.42
   Isocitrate + Nicotinamide adenine dinucleotide phosphate + 0.0872342 prot_P50216 -> 2-Oxoglutarate + CO2 + Nicotinamide adenine dinucleotide phosphate - reduced  (cytosol)
   Genes: Cgl0664

15. 2-Oxoglutarate dehydrogenase, EC 1.2.4.2
   2-Oxoglutarate + Coenzyme A + Nicotinamide adenine dinucleotide + 20.5451 prot_Q8NTE1 + 54.6216 prot_Q8NRC3 + 345.12 prot_Q8NNJ2 + 41.7076 prot_Q8NNF6 -> CO2 + Nicotinamide adenine dinucleotide - reduced + Succinyl-CoA  (cytosol)
   Genes: Cgl1129 and Cgl0366 and Cgl2207 and Cgl2248

16. succinyl-CoA synthetase (ADP-forming), EC 6.2.1.5
   ADP + Phosphate + Succinyl-CoA + 0.0836374 prot_Q8NMK8 + 0.115434 prot_Q8NMK7 -> ATP + Coenzyme A + Succinate  (cytosol)
   Genes: Cgl2566 and Cgl2565